One subsystem of ZS_bin_17_pep (JianfengLiu1/Biohydrogen_GEMs_iMeta), a genome-scale metabolic model of an organism or community that the file does not name: 11 reactions and 9 genes.
The model file names no subsystems; reactions are grouped by the subsystem or pathway that their identifiers have in BiGG, VMH, KEGG or MetaCyc, so a group may be only a fragment of its pathway.

1. 3-deoxy-D-arabino-heptulosonate 7-phosphate synthetase, EC 2.5.1.54
   D-Erythrose 4-phosphate + H2O + Phosphoenolpyruvate => 2-Dehydro-3-deoxy-D-arabino-heptonate 7-phosphate + Phosphate  (cytosol)
   Genes: ZS_bin_17_GM001406

2. 3-dehydroquinate synthase, EC 4.2.3.4
   2-Dehydro-3-deoxy-D-arabino-heptonate 7-phosphate => 3-Dehydroquinate + Phosphate  (cytosol)
   Genes: ZS_bin_17_GM001056

3. 3-dehydroquinate dehydratase, irreversible, EC 4.2.1.10
   3-Dehydroquinate => 3-Dehydroshikimate + H2O  (cytosol)
   Genes: ZS_bin_17_GM000152 or ZS_bin_17_GM000759

4. Shikimate dehydrogenase, EC 1.1.1.25, 1.1.1.282
   3-Dehydroshikimate + H+ + NADPH <=> NADP+ + Shikimate  (cytosol)
   Genes: ZS_bin_17_GM001036

5. Shikimate kinase, EC 2.7.1.71
   ATP + Shikimate => ADP + H+ + Shikimate 5-phosphate  (cytosol)

6. 3-phosphoshikimate 1-carboxyvinyltransferase, EC 2.5.1.19
   Phosphoenolpyruvate + Shikimate 5-phosphate <=> 5-O-(1-Carboxyvinyl)-3-phosphoshikimate + Phosphate  (cytosol)
   Genes: ZS_bin_17_GM001055

7. Chorismate synthase, EC 4.2.3.5
   5-O-(1-Carboxyvinyl)-3-phosphoshikimate => Chorismate + Phosphate  (cytosol)

8. Tryptophanase (L-tryptophan), EC 4.1.99.1
   H2O + L-Tryptophan <=> Indole + Ammonium + Pyruvate  (cytosol)
   Genes: ZS_bin_17_GM000577

9. Phenylalanine transaminase, EC 2.6.1.1, 2.6.1.5, 2.6.1.57, 2.6.1.9
   2-Oxoglutarate + L-Phenylalanine <=> L-Glutamate + Phenylpyruvate  (cytosol)
   Genes: ZS_bin_17_GM001019 or ZS_bin_17_GM001231

10. Tyrosine transaminase, EC 2.6.1.1, 2.6.1.5, 2.6.1.57, 2.6.1.9
   2-Oxoglutarate + L-Tyrosine <=> 3-(4-Hydroxyphenyl)pyruvate + L-Glutamate  (cytosol)
   Genes: ZS_bin_17_GM001019 or ZS_bin_17_GM001231

11. Tyrosine transaminase  irreversible, EC 2.6.1.1, 2.6.1.5, 2.6.1.57, 2.6.1.9
   3-(4-Hydroxyphenyl)pyruvate + L-Glutamate => 2-Oxoglutarate + L-Tyrosine  (cytosol)
   Genes: ZS_bin_17_GM001019

Genes: ZS_bin_17_GM001406, ZS_bin_17_GM001056, ZS_bin_17_GM000152, ZS_bin_17_GM000759, ZS_bin_17_GM001019, ZS_bin_17_GM001231, ZS_bin_17_GM001055, ZS_bin_17_GM001036, ZS_bin_17_GM000577

Subsystem: Tyrosine, Tryptophan, and Phenylalanine Metabolism